Organism: Homo sapiens
Category: Metabolite Pathway / Metabolic

## Steps
1. NADH + Dihydroxyacetone phosphate + Hydrogen Ion => NAD + Glycerol 3-phosphate; catalysed by Glycerol-3-phosphate dehydrogenase [NAD(+)], cytoplasmic (GPD1)
2. Palmitoleyl-CoA + Glycerol 3-phosphate => Coenzyme A + LPA(16:1(9Z)/0:0); catalysed by Glycerol-3-phosphate acyltransferase 1, mitochondrial (GPAM)
3. LPA(16:1(9Z)/0:0) + Arachidonyl-CoA => Coenzyme A + PA(16:1(9Z)/20:4(5Z,8Z,11Z,14Z)); catalysed by 1-acyl-sn-glycerol-3-phosphate acyltransferase alpha (AGPAT1)
4. Water + PA(16:1(9Z)/20:4(5Z,8Z,11Z,14Z)) => DG(16:1(9Z)/20:4(5Z,8Z,11Z,14Z)/0:0) + Phosphate; catalysed by Phosphatidate phosphatase LPIN1 (LPIN1)
5. alpha-Linolenoyl-CoA + DG(16:1(9Z)/20:4(5Z,8Z,11Z,14Z)/0:0) => Coenzyme A + TG(16:1(9Z)/20:4(5Z,8Z,11Z,14Z)/18:3(9Z,12Z,15Z)); catalysed by Diacylglycerol O-acyltransferase 1 (DGAT1)

## Linked pathways
Glycolysis via Dihydroxyacetone phosphate

## Proteins
Glycerol-3-phosphate acyltransferase 1, mitochondrial (GPAM, Q9HCL2); Glycerol-3-phosphate dehydrogenase [NAD(+)], cytoplasmic (GPD1, P21695); 1-acyl-sn-glycerol-3-phosphate acyltransferase alpha (AGPAT1, Q99943); Diacylglycerol O-acyltransferase 1 (DGAT1, O75907); Phosphatidate phosphatase LPIN1 (LPIN1, Q14693)

## Metabolites
Arachidonyl-CoA; Coenzyme A; DG(16:1(9Z)/20:4(5Z,8Z,11Z,14Z)/0:0); Dihydroxyacetone phosphate; Glycerol 3-phosphate; Hydrogen Ion; LPA(16:1(9Z)/0:0); NAD; NADH; PA(16:1(9Z)/20:4(5Z,8Z,11Z,14Z)); Palmitoleyl-CoA; Phosphate; TG(16:1(9Z)/20:4(5Z,8Z,11Z,14Z)/18:3(9Z,12Z,15Z)); Water; alpha-Linolenoyl-CoA

## Summary
A triglyceride (TG, triacylglycerol, TAG, or triacylglyceride) is an ester derived from glycerol and three fatty acids. Triglycerides are the main constituents of body fat in humans and other animals, as well as vegetable fat. They are also present in the blood to enable the bidirectional transference of adipose fat and blood glucose from the liver, and are a major component of human skin oils. (Wikipedia) De novo biosynthesis of triglycerides is also known as the phosphatidic acid pathway, and it is mainly associated with the liver and adipose tissue. All membrane-localized enzymes are coloured dark green in the image. First, dihydroxyacetone phosphate (or glycerone phosphate) from glycolysis is used by the cytosolic enzyme glycerol-3-phosphate dehydrogenase [NAD(+)] to synthesize sn-glycerol 3-phosphate. Second, the mitochondrial outer membrane enzyme glycerol-3-phosphate acyltransferase esterifies an acyl-group to the sn-1 position of sn-glycerol 3-phosphate to form 1-acyl-sn-glycerol 3-phosphate (lysophosphatidic acid or LPA). The next three steps are localized to the endoplasmic reticulum membrane. The enzyme 1-acyl-sn-glycerol-3-phosphate acyltransferase converts LPA into phosphatidic acid (1,2-diacyl-sn-glycerol 3-phosphate) by esterifying an acyl-group to the sn-2 position of the glycerol backbone. Next, magnesium-dependent phosphatidate phosphatase catalyzes the conversion of phosphatidic acid into diacylglycerol. Last, the enzyme diacylglycerol O-acyltransferase synthesizes triacylglycerol from diacylglycerol and a fatty acyl-CoA.

## References
PMID 18238778, PMID 21873652, PMID 16214399, PMID 8944226, PMID 24549054, PMID 7772607, PMID 14702039, PMID 17974005

Pathway: De Novo Triacylglycerol Biosynthesis TG(16:1(9Z)/20:4(5Z,8Z,11Z,14Z)/18:3(9Z,12Z,15Z)) (SMP0021488, PW022363)